bin.57 (ParkinsonLab/Chicken_microbiome): L-lactaldehyde degradation (anaerobic)
Organism: an organism or community that the file does not name
4 reactions and 1 gene.

reaction | equation | compartment | EC | gene rule | PMID
rxn01305_c0: 1,2-Ethanediol:NAD+ oxidoreductase | NAD + 1,2-Ethanediol ⇌ H+ + NADH + Glycolaldehyde | cytosol | 1.1.1.77 | k141_247746_418_1557 | -
rxn01615_c0: Propane-1,2-diol:NAD+ oxidoreductase | NAD + 1,2-Propanediol ⇌ H+ + NADH + L-Lactaldehyde | cytosol | 1.1.1.77 | k141_247746_418_1557 | -
rxn15317_c0: (S)-Propane-1,2-diol:NAD+ oxidoreductase | NAD + (2S)-propane-1,2-diol ⇌ H+ + NADH + L-Lactaldehyde | cytosol | 1.1.1.77 | k141_247746_418_1557 | -
rxn02209_c0: (R)-Propane-1,2-diol:NAD+ oxidoreductase | NAD + (R)-1,2-Propanediol ⇌ H+ + NADH + D-Lactaldehyde | cytosol | 1.1.1.77 | k141_247746_418_1557 | -